bin24.fa_assembly.RAST.mdl (vicru93/Community-scale-metabolic-modelling-in-AD): Lysine biosynthesis
Organism: an organism or community that the file does not name
5 reactions and 2 genes.
The model file names no subsystems; reactions are grouped by the subsystem or pathway that their identifiers have in BiGG, VMH, KEGG or MetaCyc, so a group may be only a fragment of its pathway.

reaction | equation | compartment | EC | gene rule | PMID
rxn03012 | L-2-Amino-6-oxopimelate => H2O + H+ + tetrahydrodipicolinate | cytosol | 3.5.99.- | - | -
UDP-N-acetylmuramoyl-L-alanyl-D-glutamate:(L)-meso-2,6-diaminoheptanedioate gamma-ligase (ADP-forming) | UDP-N-acetylmuramoyl-L-alanyl-D-glutamate + ATP + meso-2,6-Diaminopimelate => ADP + Phosphate + H+ + UDP-N-acetylmuramoyl-L-alanyl-D-gamma-glutamyl-meso-2-6-diaminopimelate | cytosol | 6.3.2.13 | - | -
UDP-N-acetylmuramoyl-L-alanyl-D-glutamyl-meso-2,6-diaminoheptanedioate:D-alanyl-D-alanine ligase(ADP-forming) | ATP + Ala-Ala + UDP-N-acetylmuramoyl-L-alanyl-D-gamma-glutamyl-meso-2-6-diaminopimelate => ADP + Phosphate + H+ + UDP-N-acetylmuramoyl-L-alanyl-D-glutamyl-6-carboxy-L-lysyl-D-alanyl- D-alanine | cytosol | 6.3.2.10, 6.3.2.15 | bin24.fa_assembly.RAST.CDS.374 and bin24.fa_assembly.RAST.CDS.374_mRNA | -
meso-2,6-diaminoheptanedioate carboxy-lyase (L-lysine-forming) | H+ + meso-2,6-Diaminopimelate => CO2 + L-Lysine | cytosol | 4.1.1.20 | - | -
2,3,4,5-Tetrahydrodipicolinate:NADP+ oxidoreductase | NADPH + H+ + Dihydrodipicolinate => NADP + tetrahydrodipicolinate | cytosol | 1.3.1.26 | - | -

Genes: bin24.fa_assembly.RAST.CDS.374, bin24.fa_assembly.RAST.CDS.374_mRNA